A KEGG organism pathway
Organism: Calothrix sp. 336/3 (Prokaryotes > Bacteria > Cyanobacteriota > Calothrix)
Genes are placed on KEGG's reference pathway by orthology. The organism may not use every step.

Reaction sequence 1:
1. D-Glucose 1-phosphate => dTDP-glucose. dTTP + D-Glucose 1-phosphate <=> Diphosphate + dTDP-glucose (R02328, EC 2.7.7.24). Catalysed by glucose-1-phosphate thymidylyltransferase: IJ00_14205.
2. dTDP-glucose => dTDP-4-oxo-6-deoxy-D-glucose. dTDP-glucose <=> dTDP-4-oxo-6-deoxy-D-glucose + H2O (R06513, EC 4.2.1.46). Catalysed by dTDP-glucose 4,6-dehydratase: IJ00_04565.
3. dTDP-4-oxo-6-deoxy-D-glucose <=> dTDP-4-dehydro-beta-L-rhamnose (R06514, EC 5.1.3.13). Catalysed by dTDP-4-dehydrorhamnose 3,5-epimerase: IJ00_14195, IJ00_20105.
4. dTDP-4-dehydro-beta-L-rhamnose => dTDP-L-rhamnose. dTDP-L-rhamnose + NADP+ <=> dTDP-4-dehydro-beta-L-rhamnose + NADPH + H+ (R02777, EC 1.1.1.133). Catalysed by dTDP-4-dehydrorhamnose reductase: IJ00_06780, IJ00_14200.

Reaction sequence 2:
1. GDP-mannose => GDP-4-dehydro-6-deoxy-D-mannose. GDP-mannose <=> GDP-4-dehydro-6-deoxy-D-mannose + H2O (R00888, EC 4.2.1.47). Catalysed by GDPmannose 4,6-dehydratase: IJ00_00830.
2. GDP-4-dehydro-6-deoxy-D-mannose => GDP-L-fucose. GDP-L-fucose + NADP+ <=> GDP-4-dehydro-6-deoxy-D-mannose + NADPH + H+ (R05692, EC 1.1.1.271). Catalysed by GDP-L-fucose synthase: IJ00_00825.

Reaction sequence 3 (genes listed for only part of it):
1. UDP-N-acetyl-alpha-D-glucosamine => UDP-N-acetyl-2-amino-2-deoxy-D-glucuronate. UDP-N-acetyl-alpha-D-glucosamine + 2 NAD+ + H2O <=> UDP-N-acetyl-2-amino-2-deoxy-D-glucuronate + 2 NADH + 2 H+ (R00421, EC 1.1.1.136). Catalysed by UDP-N-acetyl-D-glucosamine dehydrogenase: IJ00_16870.
2. UDP-N-acetyl-2-amino-2-deoxy-D-glucuronate => UDP-2-acetamido-2-deoxy-alpha-D-ribo-hex-3-uluronate. Reaction R10140. No gene is listed for this step.
3. UDP-2-acetamido-2-deoxy-alpha-D-ribo-hex-3-uluronate => UDP-2-acetamido-3-amino-2,3-dideoxy-alpha-D-glucuronate. Reaction R10141. No gene is listed for this step.
4. UDP-2-acetamido-3-amino-2,3-dideoxy-alpha-D-glucuronate => UDP-2,3-diacetamido-2,3-dideoxy-alpha-D-glucuronate. Acetyl-CoA + UDP-2-acetamido-3-amino-2,3-dideoxy-alpha-D-glucuronate <=> CoA + UDP-2,3-diacetamido-2,3-dideoxy-alpha-D-glucuronate (R10100, EC 2.3.1.201). Catalysed by UDP-2-acetamido-3-amino-2,3-dideoxy-glucuronate N-acetyltransferase: IJ00_16860.
5. UDP-2,3-diacetamido-2,3-dideoxy-alpha-D-glucuronate <=> UDP-2,3-diacetamido-2,3-dideoxy-alpha-D-mannuronate (R09600, EC 5.1.3.23). Catalysed by UDP-GlcNAc3NAcA epimerase: IJ00_16800.

Further reactions:
- UDP-glucose => UDP-glucuronate. UDP-glucose + H2O + 2 NAD+ <=> UDP-glucuronate + 2 NADH + 2 H+ (R00286, EC 1.1.1.22). Catalysed by UDPglucose 6-dehydrogenase: IJ00_15725.
- D-Glucose 1-phosphate <=> CDP-glucose. CTP + D-Glucose 1-phosphate <=> Diphosphate + CDP-glucose (R00956, EC 2.7.7.33). Catalysed by glucose-1-phosphate cytidylyltransferase: IJ00_20135.
- UDP-N-acetyl-alpha-D-glucosamine <=> UDP-N-acetyl-D-mannosamine (R00420, EC 5.1.3.14). Catalysed by UDP-N-acetylglucosamine 2-epimerase (non-hydrolysing): IJ00_12525.
- D-Mannose 1-phosphate <=> GDP-mannose. GTP + D-Mannose 1-phosphate <=> Diphosphate + GDP-mannose (R00885, EC 2.7.7.13). Catalysed by mannose-1-phosphate guanylyltransferase: IJ00_22025; mannose-1-phosphate guanylyltransferase: IJ00_16250; mannose-1-phosphate guanylyltransferase / phosphomannomutase: IJ00_25815.
- D-Glucose 1-phosphate <=> UDP-glucose. UTP + D-Glucose 1-phosphate <=> Diphosphate + UDP-glucose (R00289, EC 2.7.7.9). Catalysed by UTP---glucose-1-phosphate uridylyltransferase: IJ00_22025.
- N-Acetyl-alpha-D-glucosamine 1-phosphate => UDP-N-acetyl-alpha-D-glucosamine. UTP + N-Acetyl-alpha-D-glucosamine 1-phosphate <=> Diphosphate + UDP-N-acetyl-alpha-D-glucosamine (R00416, EC 2.7.7.23). Catalysed by bifunctional UDP-N-acetylglucosamine pyrophosphorylase / glucosamine-1-phosphate N-acetyltransferase: glmU (IJ00_11930).

The pathway described above: O-Antigen nucleotide sugar biosynthesis - Calothrix sp. 336/3
KEGG pathway calh00541
Class: Metabolism > Glycan biosynthesis and metabolism

Modules complete in this genome:
- dTDP-L-Rha biosynthesis, Glc-1P => dTDP-L-Rha (M00793)
- GDP-L-Fuc biosynthesis, GDP-Man => GDP-L-Fuc (M01016)
